One subsystem of AGORA2 Klebsiella pneumoniae subsp pneumoniae WGLW2, a genome-scale metabolic model of Klebsiella pneumoniae subsp pneumoniae WGLW2, version 2.01: 12 reactions and 27 genes.
Reactions are grouped by the subsystem they have in other AGORA2 strains.

- S-Alkyl-L-cysteine S-oxide ⇌ 2-aminoacrylic acid + Alkyl sulfenate in the cytoplasm. S-Alkyl-L-cysteine S-oxide alkyl-sulfenate-lyase, encoded by WP_032455398.1 or WP_004181305.1 or HMPREF1306_RS06615 or HMPREF1306_RS15080 or WP_004149836.1.
- 2 Aryl thiol + Hydroperoxide ⇌ H2O + alcohol + Oxidized thiol-containing reductant (R-S-S-R) in the cytoplasm. thiol-containing-reductant:hydroperoxide oxidoreductase, encoded by WP_002906030.1 or WP_004178733.1 or WP_002913805.1.
- Acetoacetate + Coenzyme M + NADP+ ⇌ CO2 + NADPH + 2-(2-Oxopropylthio)ethanesulfonate in the cytoplasm. 2-mercaptoethanesulfonate,acetoacetate:NADP+ oxidoreductase, encoded by WP_002898019.1.
- H2O + S-Methyl-3-phospho-1-thio-D-glycerate ⇌ H+ + S-Methyl-1-thio-D-glycerate + phosphate in the cytoplasm. S-Methyl-3-phospho-1-thio-D-glycerate phosphohydrolase, encoded by WP_002920257.1 or HMPREF1306_RS05015.
- ATP + GTP + H2O + sulfate → 5-adenylyl sulfate(2-) + GDP + phosphate + Diphosphate in the cytoplasm. Sulfate adenyltransferase (EC 2.7.7.4), encoded by (WP_004181096.1 or HMPREF1306_RS08110) and HMPREF1306_RS08115.
- 2-Oxoglutarate + O2 + Taurine → Aminoacetaldehyde + CO2 + H+ + Sulfite + Succinate in the cytoplasm. Taurine dioxygenase (EC 1.14.11.17), encoded by HMPREF1306_RS22225.
- 3 H2O + Hydrogen sulfide + 3 NADP+ ⇌ 5 H+ + 3 NADPH + Sulfite in the cytoplasm. sulfite reductase (NADPH2) (EC 1.8.2.2), encoded by HMPREF1306_RS08090 and HMPREF1306_RS08085.
- hydrogen cyanide + thiosulfate(2-) ⇌ H+ + Sulfite + thiocyanate in the cytoplasm. Thiosulfate Sulfurtransferase (EC 2.8.1.1), encoded by HMPREF1306_RS04850.
- 2 Reduced glutathione + thiosulfate(2-) ⇌ Oxidized glutathione + Hydrogen sulfide + Sulfite in the cytoplasm. Thiosulfate thiol sulfurtransferase, encoded by WP_002908867.1.
- Reduced FMN + O2 + Taurine → Aminoacetaldehyde + FMN + H2O + H+ + Sulfite in the cytoplasm. FMN-dependent monooxygenase taurine, encoded by WP_004175705.1 or HMPREF1306_RS07935 or WP_002915347.1 or HMPREF1306_RS12995 or HMPREF1306_RS18680 or WP_002898293.1.
- H2O + Phosphoadenosine phosphosulfate + Reduced thioredoxin → AMP + 2 H+ + phosphate + Sulfite + Oxidized thioredoxin in the cytoplasm. AMP,sulfite:thioredoxin-disulfide oxidoreductase(adenosine-5-phosphosulfate-forming) (EC 1.8.4.10), encoded by unknown gene and HMPREF1306_RS08095.
- H+ + NADPH + Oxidized thioredoxin ⇌ NADP+ + Reduced thioredoxin in the cytoplasm. Thioredoxin reductase (EC 1.8.1.9), encoded by HMPREF1306_RS18910.

Subsystem: Sulfur metabolism